# Ribosome - Mucilaginibacter sp. KACC 22773
KEGG pathway muk03010
Organism: Mucilaginibacter sp. KACC 22773 (Prokaryotes > Bacteria > Bacteroidota > Mucilaginibacter)
Derived from the reference map by orthology, which does not show that the pathway is active here.
Only part of this genome's gene assignments is listed here.
Class: Genetic Information Processing > Translation

Genes:
* rplK (PQ469_03840): large subunit ribosomal protein L11 [K02867]
* rplN (PQ469_04425): large subunit ribosomal protein L14 [K02874]
* rplP (PQ469_04410): large subunit ribosomal protein L16 [K02878]
* rplR (PQ469_04455): large subunit ribosomal protein L18 [K02881]
* rplX (PQ469_04430): large subunit ribosomal protein L24 [K02895]
* rpmB (PQ469_25545): large subunit ribosomal protein L28 [K02902]
* rpmG (PQ469_25550): large subunit ribosomal protein L33 [K02913]
* rpmJ (PQ469_04490): large subunit ribosomal protein L36 [K02919]
* rpsA (PQ469_07350): small subunit ribosomal protein S1 [K02945]
* rpsL (PQ469_07450): small subunit ribosomal protein S12 [K02950]
* rpsN (PQ469_04440): small subunit ribosomal protein S14 [K02954]
* rpsS (PQ469_04395): small subunit ribosomal protein S19 [K02965]
* rpsB (PQ469_00540): small subunit ribosomal protein S2 [K02967]
* rpsF (PQ469_22135): small subunit ribosomal protein S6 [K02990]
* rpsG (PQ469_07445): small subunit ribosomal protein S7 [K02992]
* rpsH (PQ469_04445): small subunit ribosomal protein S8 [K02994]
* rpsI (PQ469_00545): small subunit ribosomal protein S9 [K02996]
